12842 (SBRG/Pseudomonas_putida_GEMs): Nitrogen metabolism
Organism: an organism or community that the file does not name
13 reactions and 13 genes.
The model file names no subsystems; reactions are grouped by the subsystem or pathway that their identifiers have in BiGG, VMH, KEGG or MetaCyc, so a group may be only a fragment of its pathway.

reaction | equation | compartment | EC | gene rule | PMID
AGMDA: agmatine deaminase | Agmatine + H2O => N-Carbamoylputrescine + H+ + Ammonium | cytosol | 3.5.3.12 | 31800_02347 or 12633_00289 | -
CBPAH: N carbamoylputrescine amidohydrolase | N-Carbamoylputrescine + 2 H2O + 2 H+ => Bicarbonate + Ammonium + Putrescine | cytosol | 3.5.1.53 | PP_5340 | -
CYNL: Cyanate lyase | Cyanate + H+ + Bicarbonate => Carbamate + CO2 | cytosol | - | 12633_01687 | -
ALLTN: allantoinase | Allantoin + H2O => Allantoate + H+ | cytosol | 3.5.2.5 | PP_4286 | -
CBMKr: Carbamate kinase | ATP + CO2 + Ammonium <=> ADP + Carbamoyl phosphate + 2 H+ | cytosol | 2.7.2.2 | 12633_01021 | -
H2CO3D: carboxylic acid dissociation | CO2 + H2O <=> Carbonic acid | cytosol | 4.2.1.1 | PP_0100 | -
NODOx: nitric oxide dioxygenase | NADH + 2 Nitric oxide + 2 O2 => H+ + NAD+ + 2 Nitrate | cytosol | 1.14.12.17 | PP_0808 | -
NITR: nitrate reductase NADH | H+ + NADH + Nitrate => H2O + NAD+ + Nitrite | cytosol | 1.7.1.1 | PP_1703 | -
NODOy: nitric oxide dioxygenase | NADPH + 2 Nitric oxide + 2 O2 => H+ + NADP+ + 2 Nitrate | cytosol | 1.14.12.17 | PP_0808 | -
UGLYCH: Ureidoglycolate hydrolase | H2O + 2 H+ + (-)-Ureidoglycolate => CO2 + Glyoxylate + 2 Ammonium | cytosol | 3.5.3.19 | PP_4288 | -
TYROXDApp: Tyramine:oxygen oxidoreductase(deaminating)(flavin-containing) (periplasm) | H2O + O2 + Tyramine => 4-Hydroxyphenylacetaldehyde + Hydrogen peroxide + Ammonium | compartment p | 1.4.3.21, 1.4.3.22, 1.4.3.4 | tynA [b1386] | -
FORA: Formamidase | Formamide + H2O => Formate + H+ + Ammonium | cytosol | 3.5.1.49 | 31800_02109 | -
GLUS_nadph: Glutamate synthase (NADPH) | 2-Oxoglutarate + L-Glutamine + H+ + NADPH => 2 L-Glutamate + NADP+ | chloroplast | 1.4.1.13 | 12633_04367 | -

Genes: 31800_02347, 12633_00289, PP_4286, 12633_01021, PP_5340, PP_0100, PP_0808, PP_1703, PP_4288, tynA, 31800_02109, 12633_01687, 12633_04367